De Novo Triacylglycerol Biosynthesis TG(22:5(4Z,7Z,10Z,13Z,16Z)/22:4(7Z,10Z,13Z,16Z)/18:3(9Z,12Z,15Z)) (SMP0025570, PW026445)

Organism: Homo sapiens
Category: Metabolic

Summary
A triglyceride (TG, triacylglycerol, TAG, or triacylglyceride) is an ester derived from glycerol and three fatty acids. Triglycerides are the main constituents of body fat in humans and other animals, as well as vegetable fat. They are also present in the blood to enable the bidirectional transference of adipose fat and blood glucose from the liver, and are a major component of human skin oils. (Wikipedia) De novo biosynthesis of triglycerides is also known as the phosphatidic acid pathway, and it is mainly associated with the liver and adipose tissue. All membrane-localized enzymes are coloured dark green in the image. First, dihydroxyacetone phosphate (or glycerone phosphate) from glycolysis is used by the cytosolic enzyme glycerol-3-phosphate dehydrogenase [NAD(+)] to synthesize sn-glycerol 3-phosphate. Second, the mitochondrial outer membrane enzyme glycerol-3-phosphate acyltransferase esterifies an acyl-group to the sn-1 position of sn-glycerol 3-phosphate to form 1-acyl-sn-glycerol 3-phosphate (lysophosphatidic acid or LPA). The next three steps are localized to the endoplasmic reticulum membrane. The enzyme 1-acyl-sn-glycerol-3-phosphate acyltransferase converts LPA into phosphatidic acid (1,2-diacyl-sn-glycerol 3-phosphate) by esterifying an acyl-group to the sn-2 position of the glycerol backbone. Next, magnesium-dependent phosphatidate phosphatase catalyzes the conversion of phosphatidic acid into diacylglycerol. Last, the enzyme diacylglycerol O-acyltransferase synthesizes triacylglycerol from diacylglycerol and a fatty acyl-CoA.

Proteins
Glycerol-3-phosphate acyltransferase 1, mitochondrial (GPAM, Q9HCL2); Glycerol-3-phosphate dehydrogenase [NAD(+)], cytoplasmic (GPD1, P21695); 1-acyl-sn-glycerol-3-phosphate acyltransferase alpha (AGPAT1, Q99943); Diacylglycerol O-acyltransferase 1 (DGAT1, O75907); Phosphatidate phosphatase LPIN1 (LPIN1, Q14693)

Metabolites
Adrenoyl-CoA; Coenzyme A; DG(22:5(4Z,7Z,10Z,13Z,16Z)/22:4(7Z,10Z,13Z,16Z)/0:0); Dihydroxyacetone phosphate; Glycerol 3-phosphate; Hydrogen Ion; LPA(22:5(4Z,7Z,10Z,13Z,16Z)/0:0); NAD; NADH; Osbondoyl-CoA; PA(22:5(4Z,7Z,10Z,13Z,16Z)/22:4(7Z,10Z,13Z,16Z)); Phosphate; TG(22:5(4Z,7Z,10Z,13Z,16Z)/22:4(7Z,10Z,13Z,16Z)/18:3(9Z,12Z,15Z)); Water; alpha-Linolenoyl-CoA

Reactions
1. NADH + Dihydroxyacetone phosphate + Hydrogen Ion => NAD + Glycerol 3-phosphate; catalysed by Glycerol-3-phosphate dehydrogenase [NAD(+)], cytoplasmic (GPD1)
2. Osbondoyl-CoA + Glycerol 3-phosphate => Coenzyme A + LPA(22:5(4Z,7Z,10Z,13Z,16Z)/0:0); catalysed by Glycerol-3-phosphate acyltransferase 1, mitochondrial (GPAM)
3. LPA(22:5(4Z,7Z,10Z,13Z,16Z)/0:0) + Adrenoyl-CoA => Coenzyme A + PA(22:5(4Z,7Z,10Z,13Z,16Z)/22:4(7Z,10Z,13Z,16Z)); catalysed by 1-acyl-sn-glycerol-3-phosphate acyltransferase alpha (AGPAT1)
4. PA(22:5(4Z,7Z,10Z,13Z,16Z)/22:4(7Z,10Z,13Z,16Z)) + Water => Phosphate + DG(22:5(4Z,7Z,10Z,13Z,16Z)/22:4(7Z,10Z,13Z,16Z)/0:0); catalysed by Phosphatidate phosphatase LPIN1 (LPIN1)
5. alpha-Linolenoyl-CoA + DG(22:5(4Z,7Z,10Z,13Z,16Z)/22:4(7Z,10Z,13Z,16Z)/0:0) => Coenzyme A + TG(22:5(4Z,7Z,10Z,13Z,16Z)/22:4(7Z,10Z,13Z,16Z)/18:3(9Z,12Z,15Z)); catalysed by Diacylglycerol O-acyltransferase 1 (DGAT1)

Linked pathways
Glycolysis via Dihydroxyacetone phosphate

References
PMID 18238778, PMID 21873652, PMID 16214399, PMID 8944226, PMID 24549054, PMID 7772607, PMID 14702039, PMID 17974005